filtered-Reactions.tbl (DriesClose/Validation-PaRMMoSaHN): tunicamycin biosynthesis
Organism: an organism or community that the file does not name
15 reactions and 2 genes.

- H2O + NAD -> 2 H+ + AMP + Nicotinamide ribonucleotide in the cytosol. NAD+ phosphohydrolase (EC 3.6.1.23, 3.6.1.9, 3.6.1.19), encoded by OCPOBL_10975 or OCPOBL_10980.
- H2O + FAD -> 2 H+ + AMP + FMN in the cytosol. FAD nucleotidohydrolase (EC 3.6.1.23, 3.6.1.9, 3.6.1.19), encoded by OCPOBL_10975 or OCPOBL_10980.
- H2O + UDP-glucose -> 2 H+ + UMP + Glucose-1-phosphate in the cytosol. UDP-glucose glucophosphohydrolase (EC 3.6.1.23, 3.6.1.9, 3.6.1.19), encoded by OCPOBL_10975 or OCPOBL_10980.
- H2O + GTP -> 2 H+ + PPi + GMP in the cytosol. GTP diphosphohydrolase (diphosphate-forming) (EC 3.6.1.23, 3.6.1.9, 3.6.1.19), encoded by OCPOBL_10975 or OCPOBL_10980.
- H2O + 3-phosphoadenylylsulfate -> 2 H+ + Adenosine 3-5-bisphosphate + Sulfate in the cytosol. 3'-phosphoadenylyl-sulfate sulfohydrolase (EC 3.6.1.23, 3.6.1.9, 3.6.1.19), encoded by OCPOBL_10975 or OCPOBL_10980.
- H2O + UTP -> 2 H+ + PPi + UMP in the cytosol. Uridine triphosphate pyrophosphohydrolase (EC 3.6.1.23, 3.6.1.9, 3.6.1.19), encoded by OCPOBL_10975 or OCPOBL_10980.
- H2O + ITP -> 2 H+ + PPi + IMP in the cytosol. Inosine 5'-triphosphate pyrophosphohydrolase (EC 3.6.1.23, 3.6.1.9, 3.6.1.19), encoded by OCPOBL_10975 or OCPOBL_10980.
- H2O + dGTP -> 2 H+ + PPi + dGMP in the cytosol. 2'-Deoxyguanosine 5'-triphosphate diphosphohydrolase (EC 3.6.1.23, 3.6.1.9, 3.6.1.19), encoded by OCPOBL_10975 or OCPOBL_10980.
- H2O + dUTP -> 2 H+ + PPi + dUMP in the cytosol. dUTP nucleotidohydrolase (EC 3.6.1.23, 3.6.1.9, 3.6.1.19), encoded by OCPOBL_10975 or OCPOBL_10980.
- H2O + XTP -> 2 H+ + PPi + XMP in the cytosol. XTP pyrophosphohydrolase (EC 3.6.1.23, 3.6.1.9, 3.6.1.19), encoded by OCPOBL_10975 or OCPOBL_10980.
- H2O + Deamido-NAD -> 2 H+ + AMP + Nicotinate ribonucleotide in the cytosol. Deamino-NAD+ nucleotidohydrolase (EC 3.6.1.23, 3.6.1.9, 3.6.1.19), encoded by OCPOBL_10975 or OCPOBL_10980.
- H2O + Dephospho-CoA -> 2 H+ + AMP + Phosphopantetheine in the cytosol. Dephospho-CoA nucleotidohydrolase (EC 3.6.1.23, 3.6.1.9, 3.6.1.19), encoded by OCPOBL_10975 or OCPOBL_10980.
- H2O + dITP -> 2 H+ + PPi + dIMP in the cytosol. 2'-Deoxyinosine-5'-triphosphate pyrophosphohydrolase (EC 3.6.1.23, 3.6.1.9, 3.6.1.19), encoded by OCPOBL_10975 or OCPOBL_10980.
- H2O + Dinucleotide -> 2 Mononucleotide in the cytosol. Dinucleotide nucleotidohydrolase (EC 3.6.1.23, 3.6.1.9, 3.6.1.19), encoded by OCPOBL_10975 or OCPOBL_10980.
- H2O + 6-Thioinosine-5'-triphosphate -> H+ + PPi + 6-Thioinosine 5'-monophosphate in the cytosol. inosine triphosphate pyrophosphatase (EC 3.6.1.23, 3.6.1.9, 3.6.1.19), encoded by OCPOBL_10975 or OCPOBL_10980.